One subsystem of AGORA2 Clostridium botulinum B str Eklund 17B, a genome-scale metabolic model of Clostridium botulinum B str Eklund 17B, version 2.01: 80 reactions and 9 genes.

reaction | equation | compartment | EC | gene rule | PMID
3-oxoacyl-[acyl-carrier-protein] synthase (n-C10:0) | H+ + Malonyl-[acyl-carrier protein] + Octanoyl-ACP (n-C8:0ACP) -> 3-Oxodecanoyl-[acyl-carrier protein] + acyl carrier protein + CO2 | cytosol | 2.3.1.41 | CB17B_RS05590 and (CB17B_RS05565 or CB17B_RS03275) | -
3-oxoacyl-[acyl-carrier-protein] reductase (n-C10:0) | 3-Oxodecanoyl-[acyl-carrier protein] + H+ + NADPH <-> (R)-3-Hydroxydecanoyl-[acyl-carrier protein] + NADP+ | cytosol | 1.1.1.100 | CB17B_RS05630 or CB17B_RS03265 or CB17B_RS05275 or CB17B_RS05585 | -
10-methyl-undecanoyl-ACPmalonyl-[acyl-carrier-protein] C-acyltransferase (decarboxylating) | 10-methyl-undecanoyl-ACP + H+ + Malonyl-[acyl-carrier protein] -> 12-methyl-3-oxo-tridecanoyl-ACP + acyl carrier protein + CO2 | cytosol | 2.3.1.41 | CB17B_RS05590 and (CB17B_RS03275 or CB17B_RS05565) | -
12-methyl-3-oxo-tridecanoyl-ACPNADP+ oxidoreductase | 12-methyl-3-oxo-tridecanoyl-ACP + H+ + NADPH <-> 12-methyl-3-hydroxy-tridecanoyl-ACP + NADP+ | cytosol | 1.1.1.100 | CB17B_RS05630 or CB17B_RS03265 or CB17B_RS05275 or CB17B_RS05585 | -
3-oxoacyl-[acyl-carrier-protein] synthase (n-C12:0) | Decanoyl-ACP (n-C10:0ACP) + H+ + Malonyl-[acyl-carrier protein] -> 3-Oxododecanoyl-[acyl-carrier protein] + acyl carrier protein + CO2 | cytosol | 2.3.1.41 | (CB17B_RS05565 or CB17B_RS03275) and CB17B_RS05590 | -
3-oxoacyl-[acyl-carrier-protein] reductase (n-C12:0) | 3-Oxododecanoyl-[acyl-carrier protein] + H+ + NADPH <-> (R)-3-Hydroxydodecanoyl-[acyl-carrier protein] + NADP+ | cytosol | 1.1.1.100 | CB17B_RS05630 or CB17B_RS03265 or CB17B_RS05275 or CB17B_RS05585 | -
12-methyl-tridecanoyl-ACPmalonyl-[acyl-carrier-protein] C-acyltransferase (decarboxylating) | 12-methyl-tridecanoyl-ACP + H+ + Malonyl-[acyl-carrier protein] -> 14-methyl-3-oxo-pentadecanoyl-ACP + acyl carrier protein + CO2 | cytosol | 2.3.1.41 | CB17B_RS05590 and (CB17B_RS05565 or CB17B_RS03275) | -
14-methyl-3-oxo-pentadecanoyl-ACPNADP+ oxidoreductase | 14-methyl-3-oxo-pentadecanoyl-ACP + H+ + NADPH <-> 14-methyl-3-hydroxy-pentadecanoyl-ACP + NADP+ | cytosol | 1.1.1.100 | CB17B_RS05630 or CB17B_RS03265 or CB17B_RS05275 or CB17B_RS05585 | -
3-oxoacyl-[acyl-carrier-protein] synthase (n-C14:0) | Dodecanoyl-ACP (n-C12:0ACP) + H+ + Malonyl-[acyl-carrier protein] -> 3-Oxotetradecanoyl-[acyl-carrier protein] + acyl carrier protein + CO2 | cytosol | 2.3.1.41 | CB17B_RS05590 and (CB17B_RS05565 or CB17B_RS03275) | -
3-oxoacyl-[acyl-carrier-protein] reductase (n-C14:0) | 3-Oxotetradecanoyl-[acyl-carrier protein] + H+ + NADPH <-> (R)-3-Hydroxytetradecanoyl-[acyl-carrier protein] + NADP+ | cytosol | 1.1.1.100 | CB17B_RS05630 or CB17B_RS05275 or CB17B_RS03265 or CB17B_RS05585 | -
3-oxoacyl-[acyl-carrier-protein] synthase (n-C16:0) | H+ + Malonyl-[acyl-carrier protein] + Myristoyl-ACP (n-C14:0ACP) -> 3-Oxohexadecanoyl-[acyl-carrier protein] + acyl carrier protein + CO2 | cytosol | 2.3.1.41 | (CB17B_RS05565 or CB17B_RS03275) and CB17B_RS05590 | -
3-oxoacyl-[acyl-carrier-protein] reductase (n-C16:0) | 3-Oxohexadecanoyl-[acyl-carrier protein] + H+ + NADPH <-> R-3-hydroxypalmitoyl-[acyl-carrier protein] + NADP+ | cytosol | 1.1.1.100 | CB17B_RS05585 or CB17B_RS05630 or CB17B_RS03265 or CB17B_RS05275 | -
3-oxoacyl-[acyl-carrier-protein] synthase (n-C18:0) | H+ + Malonyl-[acyl-carrier protein] + Palmitoyl-ACP (n-C16:0ACP) -> 3-Oxooctadecanoyl-[acyl-carrier protein] + acyl carrier protein + CO2 | cytosol | 2.3.1.41 | (CB17B_RS03275 or CB17B_RS05565) and CB17B_RS05590 | -
3-oxoacyl-[acyl-carrier-protein] reductase (n-C18:0) | 3-Oxooctadecanoyl-[acyl-carrier protein] + H+ + NADPH <-> (R)-3-Hydroxyoctadecanoyl-[acyl-carrier protein] + NADP+ | cytosol | 1.1.1.100 | CB17B_RS05585 or CB17B_RS05630 or CB17B_RS03265 or CB17B_RS05275 | -
2-methylpropionyl-ACPmalonyl-[acyl-carrier-protein] C-acyltransferase (decarboxylating) | 2-methylpropionyl-ACP,isobutyryl-ACP + H+ + Malonyl-[acyl-carrier protein] -> 4-methyl-3-oxo-pentanoyl-ACP + acyl carrier protein + CO2 | cytosol | 2.3.1.41 | CB17B_RS05590 and (CB17B_RS03275 or CB17B_RS05565) | -
4-methyl-3-oxo-pentanoyl-ACPNADP+ oxidoreductase | 4-methyl-3-oxo-pentanoyl-ACP + H+ + NADPH <-> 4-methyl-3-hydroxy-pentanoyl-ACP + NADP+ | cytosol | 1.1.1.100 | CB17B_RS05275 or CB17B_RS03265 or CB17B_RS05630 or CB17B_RS05585 | -
3-methylbutanoyl-ACPmalonyl-[acyl-carrier-protein] C-acyltransferase (decarboxylating) | 3-methylbutanoyl-ACP,isovaleryl-ACP + H+ + Malonyl-[acyl-carrier protein] -> 5-methyl-3-oxo-hexanoyl-ACP + acyl carrier protein + CO2 | cytosol | 2.3.1.41 | CB17B_RS05590 and (CB17B_RS03275 or CB17B_RS05565) | -
5-methyl-3-oxo-hexanoyl-ACPNADP+ oxidoreductase | 5-methyl-3-oxo-hexanoyl-ACP + H+ + NADPH <-> 5-methyl-3-hydroxy-hexanoyl-ACP + NADP+ | cytosol | 1.1.1.100 | CB17B_RS05275 or CB17B_RS03265 or CB17B_RS05630 or CB17B_RS05585 | -
5-methyl-3-hydroxy-hexanoyl-ACP hydro-lyase | 5-methyl-3-hydroxy-hexanoyl-ACP -> 5-methyl-trans-hex-2-enoyl-ACP + H2O | cytosol | 4.2.1.59 | - | -
5mthex2eACP[c][e]:nad[c]P+ oxidoreductase (A-specific) | 5-methyl-trans-hex-2-enoyl-ACP + H+ + NADPH -> 5-methyl-hexanoyl-ACP + NADP+ | cytosol | 1.3.1.10 | - | -
5-methyl-hexanoyl-ACPmalonyl-[acyl-carrier-protein] C-acyltransferase (decarboxylating) | 5-methyl-hexanoyl-ACP + H+ + Malonyl-[acyl-carrier protein] -> 7-methyl-3-oxo-octanoyl-ACP + acyl carrier protein + CO2 | cytosol | 2.3.1.41 | (CB17B_RS03275 or CB17B_RS05565) and CB17B_RS05590 | -
7-methyl-3-oxo-octanoyl-ACPNADP+ oxidoreductase | 7-methyl-3-oxo-octanoyl-ACP + H+ + NADPH <-> 7-methyl-3-hydroxy-octanoyl-ACP + NADP+ | cytosol | 1.1.1.100 | CB17B_RS05585 or CB17B_RS05275 or CB17B_RS03265 or CB17B_RS05630 | -
7-methyl-3-hydroxy-octanoyl-ACP hydro-lyase | 7-methyl-3-hydroxy-octanoyl-ACP -> 7-methyl-trans-oct-2-enoyl-ACP + H2O | cytosol | 4.2.1.59 | - | -
7mtoct2eACP[c][e]:nad[c]P+ oxidoreductase (A-specific) | 7-methyl-trans-oct-2-enoyl-ACP + H+ + NADPH -> 7-methyl-octanoyl-ACP + NADP+ | cytosol | 1.3.1.10 | - | -
7-methyl-octanoyl-ACPmalonyl-[acyl-carrier-protein] C-acyltransferase (decarboxylating) | 7-methyl-octanoyl-ACP + H+ + Malonyl-[acyl-carrier protein] -> 9-methyl-3-oxo-decanoyl-ACP + acyl carrier protein + CO2 | cytosol | 2.3.1.41 | CB17B_RS05590 and (CB17B_RS05565 or CB17B_RS03275) | -
9-methyl-3-oxo-decanoyl-ACPNADP+ oxidoreductase | 9-methyl-3-oxo-decanoyl-ACP + H+ + NADPH <-> 9-methyl-3-hydroxy-decanoyl-ACP + NADP+ | cytosol | 1.1.1.100 | CB17B_RS05585 or CB17B_RS03265 or CB17B_RS05275 or CB17B_RS05630 | -
9-methyl-3-hydroxy-decanoyl-ACP hydro-lyase | 9-methyl-3-hydroxy-decanoyl-ACP -> 9-methyl-trans-dec-2-enoyl-ACP + H2O | cytosol | 4.2.1.59 | - | -
9-methyl-trans-dec-2-enoyl-ACPNAD+ oxidoreductase (A-specific) | 9-methyl-trans-dec-2-enoyl-ACP + H+ + NADH -> 9-methyl-decanoyl-ACP + NAD+ | cytosol | 1.3.1.9 | - | -
9-methyl-decanoyl-ACPmalonyl-[acyl-carrier-protein] C-acyltransferase (decarboxylating) | 9-methyl-decanoyl-ACP + H+ + Malonyl-[acyl-carrier protein] -> 11-methyl-3-oxo-dodecanoyl-ACP + acyl carrier protein + CO2 | cytosol | 2.3.1.41 | (CB17B_RS05565 or CB17B_RS03275) and CB17B_RS05590 | -
11-methyl-3-oxo-dodecanoyl-ACPNADP+ oxidoreductase | 11-methyl-3-oxo-dodecanoyl-ACP + H+ + NADPH <-> 11-methyl-3-hydroxy-dodecanoyl-ACP + NADP+ | cytosol | 1.1.1.100 | CB17B_RS05585 or CB17B_RS05630 or CB17B_RS05275 or CB17B_RS03265 | -
11-methyl-3-hydroxy-dodecanoyl-ACP hydro-lyase | 11-methyl-3-hydroxy-dodecanoyl-ACP -> 11-methyl-trans-dodec-2-enoyl-ACP + H2O | cytosol | 4.2.1.59 | - | -
11-methyl-trans-dodec-2-enoyl-ACPNAD+ oxidoreductase (A-specific) | 11-methyl-trans-dodec-2-enoyl-ACP + H+ + NADH -> 11-methyl-dodecanoyl-ACP + NAD+ | cytosol | 1.3.1.9 | - | -
11-methyl-dodecanoyl-ACPmalonyl-[acyl-carrier-protein] C-acyltransferase (decarboxylating) | 11-methyl-dodecanoyl-ACP + H+ + Malonyl-[acyl-carrier protein] -> 13-methyl-3-oxo-tetra-decanoyl-ACP + acyl carrier protein + CO2 | cytosol | 2.3.1.41 | CB17B_RS05590 and (CB17B_RS05565 or CB17B_RS03275) | -
13-methyl-3-oxo-tetra-decanoyl-ACPNADP+ oxidoreductase | 13-methyl-3-oxo-tetra-decanoyl-ACP + H+ + NADPH <-> 13-methyl-3-hydroxy-tetra-decanoyl-ACP + NADP+ | cytosol | 1.1.1.100 | CB17B_RS05585 or CB17B_RS03265 or CB17B_RS05275 or CB17B_RS05630 | -
13-methyl-3-hydroxy-tetra-decanoyl-ACP hydro-lyase | 13-methyl-3-hydroxy-tetra-decanoyl-ACP -> 13-methyl-trans-tetra-dec-2-enoyl-ACP + H2O | cytosol | 4.2.1.59 | - | -
13-methyl-trans-tetra-dec-2-enoyl-ACPNAD+ oxidoreductase (A-specific) | 13-methyl-trans-tetra-dec-2-enoyl-ACP + H+ + NADH -> 13-methyl-tetra-decanoyl-ACP + NAD+ | cytosol | 1.3.1.9 | - | -
13-methyl-tetra-decanoyl-ACPmalonyl-[acyl-carrier-protein] C-acyltransferase (decarboxylating) | 13-methyl-tetra-decanoyl-ACP + H+ + Malonyl-[acyl-carrier protein] -> 15-methyl-3-oxo-hexa-decanoyl-ACP + acyl carrier protein + CO2 | cytosol | 2.3.1.41 | CB17B_RS05590 and (CB17B_RS03275 or CB17B_RS05565) | -
15-methyl-3-oxo-hexa-decanoyl-ACPNADP+ oxidoreductase | 15-methyl-3-oxo-hexa-decanoyl-ACP + H+ + NADPH <-> 15-methyl-3-hydroxy-hexa-decanoyl-ACP + NADP+ | cytosol | 1.1.1.100 | CB17B_RS05585 or CB17B_RS03265 or CB17B_RS05275 or CB17B_RS05630 | -
15-methyl-3-hydroxy-hexa-decanoyl-ACP hydro-lyase | 15-methyl-3-hydroxy-hexa-decanoyl-ACP -> 15-methyl-trans-hexa-dec-2-enoyl-ACP + H2O | cytosol | 4.2.1.59 | - | -
15-methyl-trans-hexa-dec-2-enoyl-ACPNAD+ oxidoreductase (A-specific) | 15-methyl-trans-hexa-dec-2-enoyl-ACP + H+ + NADH -> 15-methyl-hexa-decanoyl-ACP + NAD+ | cytosol | 1.3.1.9 | - | -
4-methyl-3-oxo-hexanoyl-ACPmalonyl-[acyl-carrier-protein] C-acyltransferase (decarboxylating) | 2-methylbutanoyl-ACP,2-methylbutyryl-ACP + H+ + Malonyl-[acyl-carrier protein] -> 4-methyl-3-oxo-hexanoyl-ACP + acyl carrier protein + CO2 | cytosol | 2.3.1.41 | CB17B_RS05590 and (CB17B_RS05565 or CB17B_RS03275) | -
4-methyl-3-oxo-hexanoyl-ACPNADP+ oxidoreductase | 4-methyl-3-oxo-hexanoyl-ACP + H+ + NADPH <-> 4-methyl-3-hydroxy-hexanoyl-ACP + NADP+ | cytosol | 1.1.1.100 | CB17B_RS05585 or CB17B_RS05630 or CB17B_RS03265 or CB17B_RS05275 | -
4-methyl-3-hydroxy-hexanoyl-ACP hydro-lyase | 4-methyl-3-hydroxy-hexanoyl-ACP -> 4-methyl-trans-hex-2-enoyl-ACP + H2O | cytosol | 4.2.1.59 | - | -
4mthex2eACP[c][e]:nad[c]P+ oxidoreductase (A-specific) | 4-methyl-trans-hex-2-enoyl-ACP + H+ + NADPH -> 4-methyl-hexanoyl-ACP + NADP+ | cytosol | 1.3.1.10 | - | -
4-methyl-hexanoyl-ACPmalonyl-[acyl-carrier-protein] C-acyltransferase (decarboxylating) | 4-methyl-hexanoyl-ACP + H+ + Malonyl-[acyl-carrier protein] -> 6-methyl-3-oxo-octanoyl-ACP + acyl carrier protein + CO2 | cytosol | 2.3.1.41 | (CB17B_RS03275 or CB17B_RS05565) and CB17B_RS05590 | -
6-methyl-3-oxo-octanoyl-ACPNADP+ oxidoreductase | 6-methyl-3-oxo-octanoyl-ACP + H+ + NADPH <-> 6-methyl-3-hydroxy-octanoyl-ACP + NADP+ | cytosol | 1.1.1.100 | CB17B_RS05585 or CB17B_RS05630 or CB17B_RS05275 or CB17B_RS03265 | -
6-methyl-3-hydroxy-octanoyl-ACP hydro-lyase | 6-methyl-3-hydroxy-octanoyl-ACP -> 6-methyl-trans-oct-2-enoyl-ACP + H2O | cytosol | 4.2.1.59 | - | -
6mtoct2eACP[c][e]:nad[c]P+ oxidoreductase (A-specific) | 6-methyl-trans-oct-2-enoyl-ACP + H+ + NADPH -> 6-methyl-octanoyl-ACP + NADP+ | cytosol | 1.3.1.10 | - | -
6-methyl-octanoyl-ACPmalonyl-[acyl-carrier-protein] C-acyltransferase (decarboxylating) | 6-methyl-octanoyl-ACP + H+ + Malonyl-[acyl-carrier protein] -> 8-methyl-3-oxo-decanoyl-ACP + acyl carrier protein + CO2 | cytosol | 2.3.1.41 | (CB17B_RS05565 or CB17B_RS03275) and CB17B_RS05590 | -
8-methyl-3-oxo-decanoyl-ACPNADP+ oxidoreductase | 8-methyl-3-oxo-decanoyl-ACP + H+ + NADPH <-> 8-methyl-3-hydroxy-decanoyl-ACP + NADP+ | cytosol | 1.1.1.100 | CB17B_RS05630 or CB17B_RS05275 or CB17B_RS03265 or CB17B_RS05585 | -
8-methyl-3-hydroxy-decanoyl-ACP hydro-lyase | 8-methyl-3-hydroxy-decanoyl-ACP -> 8-methyl-trans-dec-2-enoyl-ACP + H2O | cytosol | 4.2.1.59 | - | -
8mtdec2eACP[c][e]:nad[c]P+ oxidoreductase (A-specific) | 8-methyl-trans-dec-2-enoyl-ACP + H+ + NADPH -> 8-methyl-decanoyl-ACP + NADP+ | cytosol | 1.3.1.10 | - | -
8-methyl-decanoyl-ACPmalonyl-[acyl-carrier-protein] C-acyltransferase (decarboxylating) | 8-methyl-decanoyl-ACP + H+ + Malonyl-[acyl-carrier protein] -> 10-methyl-3-oxo-dodecanoyl-ACP + acyl carrier protein + CO2 | cytosol | 2.3.1.41 | CB17B_RS05590 and (CB17B_RS03275 or CB17B_RS05565) | -
10-methyl-3-oxo-dodecanoyl-ACPNADP+ oxidoreductase | 10-methyl-3-oxo-dodecanoyl-ACP + H+ + NADPH <-> 10-methyl-3-hydroxy-dodecanoyl-ACP + NADP+ | cytosol | 1.1.1.100 | CB17B_RS05275 or CB17B_RS03265 or CB17B_RS05630 or CB17B_RS05585 | -
10-methyl-3-hydroxy-dodecanoyl-ACP hydro-lyase | 10-methyl-3-hydroxy-dodecanoyl-ACP -> 10-methyl-trans-dodec-2-enoyl-ACP + H2O | cytosol | 4.2.1.59 | - | -
10-methyl-trans-dodec-2-enoyl-ACPNAD+ oxidoreductase (A-specific) | 10-methyl-trans-dodec-2-enoyl-ACP + H+ + NADH -> 10-methyl-dodecanoyl-ACP + NAD+ | cytosol | 1.3.1.9 | - | -
10-methyl-dodecanoyl-ACPmalonyl-[acyl-carrier-protein] C-acyltransferase (decarboxylating) | 10-methyl-dodecanoyl-ACP + H+ + Malonyl-[acyl-carrier protein] -> 12-methyl-3-oxo-tetra-decanoyl-ACP + acyl carrier protein + CO2 | cytosol | 2.3.1.41 | CB17B_RS05590 and (CB17B_RS03275 or CB17B_RS05565) | -
12-methyl-3-oxo-tetra-decanoyl-ACPNADP+ oxidoreductase | 12-methyl-3-oxo-tetra-decanoyl-ACP + H+ + NADPH <-> 12-methyl-3-hydroxy-tetra-decanoyl-ACP + NADP+ | cytosol | 1.1.1.100 | CB17B_RS05585 or CB17B_RS05275 or CB17B_RS03265 or CB17B_RS05630 | -
12-methyl-3-hydroxy-tetra-decanoyl-ACP hydro-lyase | 12-methyl-3-hydroxy-tetra-decanoyl-ACP -> 12-methyl-trans-tetra-dec-2-enoyl-ACP + H2O | cytosol | 4.2.1.59 | - | -
12mtmrs2eACP[c][e]:nad[c]P+ oxidoreductase (A-specific) | 12-methyl-trans-tetra-dec-2-enoyl-ACP + H+ + NADPH -> 12-methyl-tetra-decanoyl-ACP + NADP+ | cytosol | 1.3.1.10 | - | -
12-methyl-tetra-decanoyl-ACPmalonyl-[acyl-carrier-protein] C-acyltransferase (decarboxylating) | 12-methyl-tetra-decanoyl-ACP + H+ + Malonyl-[acyl-carrier protein] -> 14-methyl-3-oxo-hexa-decanoyl-ACP + acyl carrier protein + CO2 | cytosol | 2.3.1.41 | CB17B_RS05590 and (CB17B_RS05565 or CB17B_RS03275) | -
14-methyl-3-oxo-hexa-decanoyl-ACPNADP+ oxidoreductase | 14-methyl-3-oxo-hexa-decanoyl-ACP + H+ + NADPH <-> 14-methyl-3-hydroxy-hexa-decanoyl-ACP + NADP+ | cytosol | 1.1.1.100 | CB17B_RS05585 or CB17B_RS03265 or CB17B_RS05275 or CB17B_RS05630 | -
14-methyl-3-hydroxy-hexa-decanoyl-ACP hydro-lyase | 14-methyl-3-hydroxy-hexa-decanoyl-ACP -> 14-methyl-trans-hexa-dec-2-enoyl-ACP + H2O | cytosol | 4.2.1.59 | - | -
14mtpalm2eACP[c][e]:nad[c]P+ oxidoreductase (A-specific) | 14-methyl-trans-hexa-dec-2-enoyl-ACP + H+ + NADPH -> 14-methyl-hexa-decanoyl-ACP + NADP+ | cytosol | 1.3.1.10 | - | -
4-methyl-pentanoyl-ACPmalonyl-[acyl-carrier-protein] C-acyltransferase (decarboxylating) | 4-methyl-pentanoyl-ACP + H+ + Malonyl-[acyl-carrier protein] -> 6-methyl-3-oxo-heptanoyl-ACP + acyl carrier protein + CO2 | cytosol | 2.3.1.41 | (CB17B_RS05565 or CB17B_RS03275) and CB17B_RS05590 | -
6-methyl-3-oxo-heptanoyl-ACPNADP+ oxidoreductase | 6-methyl-3-oxo-heptanoyl-ACP + H+ + NADPH <-> 6-methyl-3-hydroxy-heptanoyl-ACP + NADP+ | cytosol | 1.1.1.100 | CB17B_RS05585 or CB17B_RS05630 or CB17B_RS05275 or CB17B_RS03265 | -
3-oxoacyl-[acyl-carrier-protein] synthase (n-C6:0) | Butyryl-ACP (n-C4:0ACP) + H+ + Malonyl-[acyl-carrier protein] -> 3-Oxohexanoyl-[acyl-carrier protein] + acyl carrier protein + CO2 | cytosol | 2.3.1.41 | CB17B_RS05590 and (CB17B_RS05565 or CB17B_RS03275) | -
3-oxoacyl-[acyl-carrier-protein] reductase (n-C6:0) | 3-Oxohexanoyl-[acyl-carrier protein] + H+ + NADPH <-> (R)-3-Hydroxyhexanoyl-[acyl-carrier protein] + NADP+ | cytosol | 1.1.1.100 | CB17B_RS03265 or CB17B_RS05275 or CB17B_RS05630 or CB17B_RS05585 | -
6-methyl-heptanoyl-ACPmalonyl-[acyl-carrier-protein] C-acyltransferase (decarboxylating) | 6-methyl-heptanoyl-ACP + H+ + Malonyl-[acyl-carrier protein] -> 8-methyl-3-oxo-nonanoyl-ACP + acyl carrier protein + CO2 | cytosol | 2.3.1.41 | CB17B_RS05590 and (CB17B_RS05565 or CB17B_RS03275) | -
8-methyl-3-oxo-nonanoyl-ACPNADP+ oxidoreductase | 8-methyl-3-oxo-nonanoyl-ACP + H+ + NADPH <-> 8-methyl-3-hydroxy-nonanoyl-ACP + NADP+ | cytosol | 1.1.1.100 | CB17B_RS05585 or CB17B_RS05630 or CB17B_RS05275 or CB17B_RS03265 | -
3-oxoacyl-[acyl-carrier-protein] synthase (n-C8:0) | H+ + Hexanoyl-ACP (n-C6:0ACP) + Malonyl-[acyl-carrier protein] -> 3-Oxooctanoyl-[acyl-carrier protein] + acyl carrier protein + CO2 | cytosol | 2.3.1.41 | CB17B_RS05590 and (CB17B_RS05565 or CB17B_RS03275) | -
3-oxoacyl-[acyl-carrier-protein] reductase (n-C8:0) | 3-Oxooctanoyl-[acyl-carrier protein] + H+ + NADPH <-> (R)-3-Hydroxyoctanoyl-[acyl-carrier protein] + NADP+ | cytosol | 1.1.1.100 | CB17B_RS05275 or CB17B_RS03265 or CB17B_RS05630 or CB17B_RS05585 | -
8-methyl-nonanoyl-ACPmalonyl-[acyl-carrier-protein] C-acyltransferase (decarboxylating) | 8-methyl-nonanoyl-ACP + H+ + Malonyl-[acyl-carrier protein] -> 10-methyl-3-oxo-undecanoyl-ACP + acyl carrier protein + CO2 | cytosol | 2.3.1.41 | CB17B_RS05590 and (CB17B_RS03275 or CB17B_RS05565) | -
10-methyl-3-oxo-undecanoyl-ACPNADP+ oxidoreductase | 10-methyl-3-oxo-undecanoyl-ACP + H+ + NADPH <-> 10-methyl-3-hydroxy-undecanoyl-ACP + NADP+ | cytosol | 1.1.1.100 | CB17B_RS05630 or CB17B_RS03265 or CB17B_RS05275 or CB17B_RS05585 | -
3-hydroxyacyl-CoA ((R)-3-hydroxybutanoyl-CoA) | (R)-3-hydroxybutanoyl-CoA(4-) <-> crotonoyl-CoA(4-) + H2O | cytosol | 4.2.1.55 | CB17B_RS01825 or CB17B_RS09590 | -
3-hydroxyacyl-CoA dehydratase (3-hydroxybutanoyl-CoA) | (S)-3-hydroxybutanoyl-CoA(4-) <-> crotonoyl-CoA(4-) + H2O | cytosol | 4.2.1.17 | - | -
3-hydroxyacyl-CoA dehydrogenase (acetoacetyl-CoA) | Acetoacetyl-CoA + H+ + NADH <-> (S)-3-hydroxybutanoyl-CoA(4-) + NAD+ | cytosol | 1.1.1.35 | - | -
beta-ketoacyl-ACP synthase | Acetyl-ACP + H+ + Malonyl-[acyl-carrier protein] -> acyl carrier protein + Acetoacetyl-ACP + CO2 | cytosol | 2.3.1.41 | (CB17B_RS03275 or CB17B_RS05565) and CB17B_RS05590 | -
3-oxoacyl-[acyl-carrier-protein] reductase (n-C4:0) | Acetoacetyl-ACP + H+ + NADPH <-> (3R)-3-Hydroxyacyl-[acyl-carrier protein] + NADP+ | cytosol | 1.1.1.100 | CB17B_RS05630 or CB17B_RS05275 or CB17B_RS03265 or CB17B_RS05585 | -
Fatty acid biosynthesis (n-C18:0) | Acetoacetyl-ACP + 23 H+ + 7 Malonyl-[acyl-carrier protein] + 16 NADPH -> 7 acyl carrier protein + 7 CO2 + 8 H2O + 16 NADP+ + Octadecanoyl-ACP (n-C18:0ACP) | cytosol | - | - | -

Subsystem: Fatty acid synthesis